Path2Models BMID000000141667: Polycyclic aromatic hydrocarbon degradation
Organism: Dickeya dadantii (strain Ech586)
1 reaction.
The model assigns no subsystems; reactions are grouped by the KEGG pathway of their KEGG reaction, so a group may be only a fragment of its pathway. Arrows are two-way because the pipeline did not curate directions.

1. Protocatechuate:oxygen 3,4-oxidoreductase (decyclizing) (MNXR4119_i), EC 1.13.11.3
   2 H(+) + 3-carboxy-cis,cis-muconate(3-) ⇌ 3,4-dihydroxybenzoate + dioxygen  (intracellular)
   KEGG R01631